Microbial metabolism in diverse environments - Acidianus sp. HS-5
KEGG pathway acih01120
Organism: Acidianus sp. HS-5 (Prokaryotes > Archaea > Thermoproteota > Acidianus)
Projected from a reference pathway through KEGG orthologs, so not all of it need apply to this organism.
Class: Pathway map

Hydroxypropionate-hydroxybutylate cycle (module M00375, complete in this genome)
1) Acetyl-CoA <=> Malonyl-CoA. ATP + Acetyl-CoA + HCO3- <=> ADP + Orthophosphate + Malonyl-CoA (R00742, EC 6.4.1.2). Catalysed by acetyl-CoA/propionyl-CoA carboxylase: HS5_09340; acetyl-CoA/propionyl-CoA carboxylase: HS5_09320; biotin carboxyl carrier protein: HS5_09330.
2) Malonyl-CoA <=> 3-Oxopropanoate. 3-Oxopropanoate + CoA + NADP+ <=> Malonyl-CoA + NADPH + H+ (R00740, EC 1.2.1.75). Catalysed by malonyl-CoA/succinyl-CoA reductase (NADPH): HS5_12500.
3) 3-Oxopropanoate <=> 3-Hydroxypropanoate. 3-Hydroxypropanoate + NADP+ <=> 3-Oxopropanoate + NADPH + H+ (R09289, EC 1.1.1.298). Catalysed by 3-hydroxypropionate dehydrogenase (NADP+): HS5_24980.
4) 3-Hydroxypropanoate <=> 3-Hydroxypropionyl-CoA. 3-Hydroxypropionyl-CoA + Diphosphate + AMP <=> 3-Hydroxypropanoate + CoA + ATP (R09286, EC 6.2.1.36). Catalysed by 3-hydroxypropionyl-coenzyme A synthetase: HS5_08830.
5) 3-Hydroxypropionyl-CoA <=> Propenoyl-CoA. 3-Hydroxypropionyl-CoA <=> Propenoyl-CoA + H2O (R03045, EC 4.2.1.116, 4.2.1.17). Catalysed by enoyl-CoA hydratase: HS5_23710; 3-hydroxypropionyl-coenzyme A dehydratase: HS5_24900.
6) Propenoyl-CoA <=> Propanoyl-CoA. Propanoyl-CoA + NADP+ <=> Propenoyl-CoA + NADPH + H+ (R00919, EC 1.3.1.84). Catalysed by acryloyl-coenzyme A reductase: HS5_11830.
7) Propanoyl-CoA <=> (S)-Methylmalonyl-CoA. ATP + Propanoyl-CoA + HCO3- <=> ADP + Orthophosphate + (S)-Methylmalonyl-CoA (R01859, EC 6.4.1.3). Catalysed by acetyl-CoA/propionyl-CoA carboxylase: HS5_09340; acetyl-CoA/propionyl-CoA carboxylase: HS5_09320; biotin carboxyl carrier protein: HS5_09330.
8) (S)-Methylmalonyl-CoA <=> (R)-Methylmalonyl-CoA. (R)-Methylmalonyl-CoA <=> (S)-Methylmalonyl-CoA (R02765, EC 5.1.99.1). Catalysed by methylmalonyl-CoA/ethylmalonyl-CoA epimerase: HS5_10280.
9) (R)-Methylmalonyl-CoA <=> Succinyl-CoA (R00833, EC 5.4.99.2). Catalysed by methylmalonyl-CoA mutase, N-terminal domain: HS5_10270; methylmalonyl-CoA mutase, C-terminal domain: HS5_18740.
10) Succinyl-CoA <=> Succinate semialdehyde. Succinyl-CoA + NADPH + H+ <=> Succinate semialdehyde + NADP+ + CoA (R09280, EC 1.2.1.76). Catalysed by malonyl-CoA/succinyl-CoA reductase (NADPH): HS5_12500.
11) Succinate semialdehyde <=> 4-Hydroxybutanoic acid. 4-Hydroxybutanoic acid + NADP+ <=> Succinate semialdehyde + H+ + NADPH (R09281, EC 1.1.1.-). Catalysed by succinate semialdehyde reductase (NADPH): HS5_10890.
12) 4-Hydroxybutanoic acid <=> 4-Hydroxybutyryl-CoA. 4-Hydroxybutanoic acid + ATP + CoA <=> 4-Hydroxybutyryl-CoA + AMP + Diphosphate (R09279, EC 6.2.1.40). Catalysed by 4-hydroxybutyrate---CoA ligase (AMP-forming): HS5_22950; 4-hydroxybutyrate---CoA ligase (AMP-forming): HS5_10870.
13) 4-Hydroxybutyryl-CoA <=> Crotonoyl-CoA. 4-Hydroxybutyryl-CoA <=> Crotonoyl-CoA + H2O (R10782, EC 4.2.1.120). Catalysed by 4-hydroxybutyryl-CoA dehydratase / vinylacetyl-CoA-Delta-isomerase: HS5_08570.
14) Crotonoyl-CoA <=> (S)-3-Hydroxybutanoyl-CoA. (S)-3-Hydroxybutanoyl-CoA <=> Crotonoyl-CoA + H2O (R03026, EC 4.2.1.17). Catalysed by enoyl-CoA hydratase: HS5_23710; enoyl-CoA hydratase / 3-hydroxyacyl-CoA dehydrogenase: HS5_10880, HS5_17020.
15) (S)-3-Hydroxybutanoyl-CoA <=> Acetoacetyl-CoA. (S)-3-Hydroxybutanoyl-CoA + NAD+ <=> Acetoacetyl-CoA + NADH + H+ (R01975, EC 1.1.1.35). Catalysed by enoyl-CoA hydratase / 3-hydroxyacyl-CoA dehydrogenase: HS5_10880, HS5_17020.
16) Acetoacetyl-CoA <=> Acetyl-CoA. 2 Acetyl-CoA <=> CoA + Acetoacetyl-CoA (R00238, EC 2.3.1.9). Catalysed by acetyl-CoA C-acetyltransferase: HS5_05030, HS5_05040, HS5_09870, HS5_17050, HS5_23730, HS5_27040.

Non-phosphorylative Entner-Doudoroff pathway, gluconate/galactonate => glycerate (module M00309, complete in this genome)
1) D-Gluconic acid <=> 2-Dehydro-3-deoxy-D-gluconate. D-Gluconic acid <=> 2-Dehydro-3-deoxy-D-gluconate + H2O (R01538, EC 4.2.1.140). Catalysed by gluconate/galactonate dehydratase: HS5_15440.
2) 2-Dehydro-3-deoxy-D-gluconate <=> D-Glyceraldehyde + Pyruvate (R08570, EC 4.1.2.55). Catalysed by 2-dehydro-3-deoxy-phosphogluconate/2-dehydro-3-deoxy-6-phosphogalactonate aldolase: HS5_15430.
3) New starting compound: D-Galactonate <=> 2-Dehydro-3-deoxy-D-galactonate. D-Galactonate <=> 2-Dehydro-3-deoxy-D-galactonate + H2O (R03033, EC 4.2.1.140). Catalysed by gluconate/galactonate dehydratase: HS5_15440.
4) 2-Dehydro-3-deoxy-D-galactonate <=> D-Glyceraldehyde + Pyruvate. 2-Dehydro-3-deoxy-D-galactonate <=> Pyruvate + D-Glyceraldehyde (R10616, EC 4.1.2.55). Catalysed by 2-dehydro-3-deoxy-phosphogluconate/2-dehydro-3-deoxy-6-phosphogalactonate aldolase: HS5_15430.
5) D-Glyceraldehyde <=> D-Glycerate. D-Glyceraldehyde + H2O + Acceptor <=> D-Glycerate + Reduced acceptor (R10324, EC 1.2.99.8). Catalysed by glyceraldehyde dehydrogenase large subunit: HS5_05460; glyceraldehyde dehydrogenase medium subunit: HS5_05440; glyceraldehyde dehydrogenase small subunit: HS5_05450. Alternatively: D-Glyceraldehyde + NADP+ + H2O <=> D-Glycerate + NADPH + H+ (R10615, EC 1.2.1.89). Catalysed by D-glyceraldehyde dehydrogenase (NADP+): aldA (HS5_15570).

Methylcitrate cycle (module M00982, complete in this genome)
1) Oxaloacetate + Propanoyl-CoA <=> 2-Methylcitrate. 2-Methylcitrate + CoA <=> Propanoyl-CoA + Oxaloacetate + H2O (R00931, EC 2.3.3.5). Catalysed by 2-methylcitrate synthase: HS5_09260.
2) 2-Methylcitrate <=> 2-Methyl-trans-aconitate. Reaction R11263. No gene is listed for this step.
3) 2-Methyl-trans-aconitate <=> (Z)-But-2-ene-1,2,3-tricarboxylate. Reaction R11264. No gene is listed for this step.
* Alternative to steps 2-3: 2-Methylcitrate <=> (Z)-But-2-ene-1,2,3-tricarboxylate. 2-Methylcitrate <=> (Z)-But-2-ene-1,2,3-tricarboxylate + H2O (R04424, EC 4.2.1.79). Catalysed by 2-methylcitrate dehydratase: HS5_05160.
4) (Z)-But-2-ene-1,2,3-tricarboxylate <=> (2S,3R)-3-Hydroxybutane-1,2,3-tricarboxylate. (2S,3R)-3-Hydroxybutane-1,2,3-tricarboxylate <=> (Z)-But-2-ene-1,2,3-tricarboxylate + H2O (R04425, EC 4.2.1.99). Catalysed by aconitate hydratase A / 2-methylisocitrate dehydratase: HS5_23070.
5) (2S,3R)-3-Hydroxybutane-1,2,3-tricarboxylate <=> Succinate. (2S,3R)-3-Hydroxybutane-1,2,3-tricarboxylate <=> Pyruvate + Succinate (R00409, EC 4.1.3.30). Catalysed by methylisocitrate lyase: HS5_05170.
6) Succinate <=> Fumarate. Quinone + Succinate <=> Hydroquinone + Fumarate (R02164, EC 1.3.5.1). Catalysed by succinate dehydrogenase flavoprotein subunit: HS5_09690; succinate dehydrogenase iron-sulfur subunit: HS5_09700, HS5_15270; succinate dehydrogenase cytochrome b subunit: HS5_09710, HS5_15280; succinate dehydrogenase membrane anchor subunit: HS5_15290; succinate dehydrogenase subunit D: HS5_09720.
7) Fumarate <=> (S)-Malate. (S)-Malate <=> Fumarate + H2O (R01082, EC 4.2.1.2). Catalysed by fumarate hydratase, class II: HS5_22680.
8) (S)-Malate <=> Oxaloacetate. (S)-Malate + NAD+ <=> Oxaloacetate + NADH + H+ (R00342, EC 1.1.1.37). Catalysed by malate dehydrogenase: HS5_15980.

Pentose phosphate pathway, archaea, fructose-6P => ribose-5P (module M00580, complete in this genome)
1) D-Fructose 6-phosphate <=> D-arabino-Hex-3-ulose 6-phosphate. D-arabino-Hex-3-ulose 6-phosphate <=> D-Fructose 6-phosphate (R05339, EC 5.3.1.27). Catalysed by 6-phospho-3-hexuloisomerase: HS5_22550.
2) D-arabino-Hex-3-ulose 6-phosphate <=> D-Ribulose 5-phosphate. D-Ribulose 5-phosphate + Formaldehyde <=> D-arabino-Hex-3-ulose 6-phosphate (R05338, EC 4.1.2.43). Catalysed by 3-hexulose-6-phosphate synthase: HS5_20010.
3) D-Ribulose 5-phosphate <=> D-Ribose 5-phosphate. D-Ribose 5-phosphate <=> D-Ribulose 5-phosphate (R01056, EC 5.3.1.6). Catalysed by ribose 5-phosphate isomerase A: HS5_21630.

Dicarboxylate-hydroxybutyrate cycle (module M00374, partly present)
1) Acetyl-CoA <=> Pyruvate. 2 Reduced ferredoxin + Acetyl-CoA + CO2 + 2 H+ <=> 2 Oxidized ferredoxin + Pyruvate + CoA (R01196, EC 1.2.7.1, 1.2.7.11). Catalysed by pyruvate ferredoxin oxidoreductase alpha subunit: HS5_04920, HS5_07360; pyruvate ferredoxin oxidoreductase beta subunit: HS5_04910, HS5_07350; pyruvate ferredoxin oxidoreductase delta subunit: HS5_04930, HS5_07370; pyruvate ferredoxin oxidoreductase gamma subunit: HS5_04940, HS5_07380; 2-oxoglutarate/2-oxoacid ferredoxin oxidoreductase subunit alpha: HS5_13450, HS5_15880; 2-oxoglutarate/2-oxoacid ferredoxin oxidoreductase subunit beta: HS5_13440, HS5_15890.
2) Pyruvate <=> Phosphoenolpyruvate. ATP + Pyruvate + H2O <=> AMP + Phosphoenolpyruvate + Orthophosphate (R00199, EC 2.7.9.2). Catalysed by pyruvate, water dikinase: HS5_27690.
3) Phosphoenolpyruvate <=> Oxaloacetate. Orthophosphate + Oxaloacetate <=> H2O + Phosphoenolpyruvate + CO2 (R00345, EC 4.1.1.31). Catalysed by phosphoenolpyruvate carboxylase: HS5_11860.
4) Oxaloacetate <=> (S)-Malate. Reaction R00342 (HS5_15980), as in step 8 of module M00982.
5) (S)-Malate <=> Fumarate. Reaction R01082 (HS5_22680), as in step 7 of module M00982.
6) Fumarate <=> Succinate. Reaction R02164 (HS5_09690, HS5_09700, HS5_15270, HS5_09710, HS5_15280, HS5_15290, HS5_09720), as in step 6 of module M00982.
7) Succinate <=> Succinyl-CoA. ATP + Succinate + CoA <=> ADP + Orthophosphate + Succinyl-CoA (R00405, EC 6.2.1.5). Catalysed by succinyl-CoA synthetase alpha subunit: HS5_00410; succinyl-CoA synthetase beta subunit: HS5_00400.
8) Succinyl-CoA <=> Succinate semialdehyde. Reaction R09280 (HS5_12500), as in step 10 of module M00375.
9) Succinate semialdehyde <=> 4-Hydroxybutanoic acid. Reaction R09281 (HS5_10890), as in step 11 of module M00375.
10) 4-Hydroxybutanoic acid <=> 4-Hydroxybutyryl-CoA. Reaction R09279 (HS5_22950, HS5_10870), as in step 12 of module M00375.
11) 4-Hydroxybutyryl-CoA <=> Crotonoyl-CoA. Reaction R10782 (HS5_08570), as in step 13 of module M00375.
12) Crotonoyl-CoA <=> (S)-3-Hydroxybutanoyl-CoA. Reaction R03026 (HS5_23710, HS5_10880, HS5_17020), as in step 14 of module M00375.
13) (S)-3-Hydroxybutanoyl-CoA <=> Acetoacetyl-CoA. Reaction R01975 (HS5_10880, HS5_17020), as in step 15 of module M00375.
14) Acetoacetyl-CoA <=> Acetyl-CoA. Reaction R00238 (HS5_05030, HS5_05040, HS5_09870, HS5_17050, HS5_23730, HS5_27040), as in step 16 of module M00375.

Reductive citrate cycle (Arnon-Buchanan cycle) (module M00173, partly present)
1) Acetyl-CoA <=> Pyruvate. Reaction R01196 (HS5_04920, HS5_07360, HS5_04910, HS5_07350, HS5_04930, HS5_07370, HS5_04940, HS5_07380, HS5_13450, HS5_15880, HS5_13440, HS5_15890), as in step 1 of module M00374.
2) Pyruvate <=> Phosphoenolpyruvate. Reaction R00199 (HS5_27690), as in step 2 of module M00374.
3) Phosphoenolpyruvate <=> Oxaloacetate. Reaction R00345 (HS5_11860), as in step 3 of module M00374.
4) Oxaloacetate <=> (S)-Malate. Reaction R00342 (HS5_15980), as in step 8 of module M00982.
5) (S)-Malate <=> Fumarate. Reaction R01082 (HS5_22680), as in step 7 of module M00982.
6) Fumarate <=> Succinate. Reaction R02164 (HS5_09690, HS5_09700, HS5_15270, HS5_09710, HS5_15280, HS5_15290, HS5_09720), as in step 6 of module M00982.
7) Succinate <=> Succinyl-CoA. Reaction R00405 (HS5_00410, HS5_00400), as in step 7 of module M00374.
8) Succinyl-CoA <=> 2-Oxoglutarate. 2 Reduced ferredoxin + Succinyl-CoA + CO2 + 2 H+ <=> 2 Oxidized ferredoxin + 2-Oxoglutarate + CoA (R01197, EC 1.2.7.11, 1.2.7.3). Catalysed by 2-oxoglutarate/2-oxoacid ferredoxin oxidoreductase subunit alpha: HS5_13450, HS5_15880; 2-oxoglutarate/2-oxoacid ferredoxin oxidoreductase subunit beta: HS5_13440, HS5_15890.
9) 2-Oxoglutarate <=> Isocitrate. Isocitrate + NADP+ <=> 2-Oxoglutarate + CO2 + NADPH + H+ (R00267, EC 1.1.1.42). Catalysed by isocitrate dehydrogenase: HS5_12550.
10) Isocitrate <=> cis-Aconitate. Isocitrate <=> cis-Aconitate + H2O (R01900, EC 4.2.1.3). Catalysed by aconitate hydratase: HS5_23070.
11) cis-Aconitate <=> Citrate. Citrate <=> cis-Aconitate + H2O (R01325, EC 4.2.1.3). Catalysed by aconitate hydratase: HS5_23070.
12) Citrate <=> (3S)-Citryl-CoA. Reaction R01322. No gene is listed for this step.
13) (3S)-Citryl-CoA <=> Oxaloacetate + Acetyl-CoA. Reaction R00354. No gene is listed for this step.

Formaldehyde assimilation, serine pathway (module M00346, partly present)
1) Glycine <=> L-Serine. 5,10-Methylenetetrahydrofolate + Glycine + H2O <=> Tetrahydrofolate + L-Serine (R00945, EC 2.1.2.1). Catalysed by glycine hydroxymethyltransferase: HS5_27070.
2) L-Serine <=> Hydroxypyruvate. Reaction R00588. No gene is listed for this step.
3) Hydroxypyruvate <=> D-Glycerate. D-Glycerate + NAD+ <=> Hydroxypyruvate + NADH + H+ (R01388, EC 1.1.1.26). Catalysed by glyoxylate reductase: HS5_19010.
4) D-Glycerate <=> 2-Phospho-D-glycerate. D-Glycerate + ATP <=> 2-Phospho-D-glycerate + ADP (R08572, EC 2.7.1.165). Catalysed by glycerate 2-kinase: HS5_19100.
5) 2-Phospho-D-glycerate <=> Phosphoenolpyruvate. 2-Phospho-D-glycerate <=> Phosphoenolpyruvate + H2O (R00658, EC 4.2.1.11). Catalysed by enolase 1/2/3: HS5_27420.
6) Phosphoenolpyruvate <=> Oxaloacetate. Reaction R00345 (HS5_11860), as in step 3 of module M00374.
7) Oxaloacetate <=> (S)-Malate. Reaction R00342 (HS5_15980), as in step 8 of module M00982.
8) (S)-Malate <=> L-Malyl-CoA. Reaction R01256. No gene is listed for this step.
9) L-Malyl-CoA <=> Glyoxylate. Reaction R00473. No gene is listed for this step.
10) Glyoxylate <=> Glycine. Reaction R00588. No gene is listed for this step.

Semi-phosphorylative Entner-Doudoroff pathway, gluconate => glycerate-3P (module M00308, partly present)
1) D-Gluconic acid <=> 2-Dehydro-3-deoxy-D-gluconate. Reaction R01538 (HS5_15440), as in step 1 of module M00309.
2) 2-Dehydro-3-deoxy-D-gluconate <=> 2-Dehydro-3-deoxy-6-phospho-D-gluconate. Reaction R01541. No gene is listed for this step.
3) 2-Dehydro-3-deoxy-6-phospho-D-gluconate <=> D-Glyceraldehyde 3-phosphate + Pyruvate (R05605, EC 4.1.2.55). Catalysed by 2-dehydro-3-deoxy-phosphogluconate/2-dehydro-3-deoxy-6-phosphogalactonate aldolase: HS5_15430.
4) D-Glyceraldehyde 3-phosphate <=> 3-Phospho-D-glyceroyl phosphate. D-Glyceraldehyde 3-phosphate + Orthophosphate + NAD+ <=> 3-Phospho-D-glyceroyl phosphate + NADH + H+ (R01061, EC 1.2.1.59). Catalysed by glyceraldehyde-3-phosphate dehydrogenase (NAD(P)+) (phosphorylating): HS5_27090. Alternatively: D-Glyceraldehyde 3-phosphate + Orthophosphate + NADP+ <=> 3-Phospho-D-glyceroyl phosphate + NADPH + H+ (R01063, EC 1.2.1.59). Catalysed by glyceraldehyde-3-phosphate dehydrogenase (NAD(P)+) (phosphorylating): HS5_27090.
5) 3-Phospho-D-glyceroyl phosphate <=> 3-Phospho-D-glycerate. ATP + 3-Phospho-D-glycerate <=> ADP + 3-Phospho-D-glyceroyl phosphate (R01512, EC 2.7.2.3). Catalysed by phosphoglycerate kinase: HS5_27100.

Pentose phosphate pathway, non-oxidative phase, fructose-6P => ribose-5P (module M00007, partly present)
1) D-Fructose 6-phosphate + D-Glyceraldehyde 3-phosphate <=> D-Erythrose 4-phosphate + D-Xylulose 5-phosphate (R01067, EC 2.2.1.1). Catalysed by transketolase: HS5_26180, HS5_26190.
2) D-Erythrose 4-phosphate + D-Fructose 6-phosphate <=> Sedoheptulose 7-phosphate + D-Glyceraldehyde 3-phosphate. Reaction R08575. No gene is listed for this step.
3) Sedoheptulose 7-phosphate + D-Glyceraldehyde 3-phosphate <=> D-Ribose 5-phosphate + D-Xylulose 5-phosphate (R01641, EC 2.2.1.1). Catalysed by transketolase: HS5_26180, HS5_26190.
4) D-Xylulose 5-phosphate <=> D-Ribulose 5-phosphate. Reaction R01529. No gene is listed for this step.
5) D-Ribulose 5-phosphate <=> D-Ribose 5-phosphate. Reaction R01056 (HS5_21630), as in step 3 of module M00580.

Further reactions
* (2S)-Ethylmalonyl-CoA <=> (2R)-Ethylmalonyl-CoA (R09979, EC 5.1.99.1). Catalysed by methylmalonyl-CoA/ethylmalonyl-CoA epimerase: HS5_10280.
* Oxaloacetate + Acetyl-CoA <=> Citrate. Citrate + CoA <=> Acetyl-CoA + H2O + Oxaloacetate (R00351, EC 2.3.3.1, 2.3.3.5). Catalysed by citrate synthase: HS5_05180, HS5_09260, HS5_15950.
* Isocitrate <=> Oxalosuccinate. Isocitrate + NADP+ <=> Oxalosuccinate + NADPH + H+ (R01899, EC 1.1.1.42). Catalysed by isocitrate dehydrogenase: HS5_12550.
* Oxalosuccinate <=> 2-Oxoglutarate. Oxalosuccinate <=> 2-Oxoglutarate + CO2 (R00268, EC 1.1.1.42). Catalysed by isocitrate dehydrogenase: HS5_12550.
* 2-Oxoglutarate <=> L-Glutamate. L-Glutamate + NADP+ + H2O <=> 2-Oxoglutarate + Ammonia + NADPH + H+ (R00248, EC 1.4.1.3). Catalysed by glutamate dehydrogenase (NAD(P)+): HS5_18600.
* D-Glyceraldehyde 3-phosphate <=> Glycerone phosphate (R01015, EC 5.3.1.1). Catalysed by triosephosphate isomerase (TIM): HS5_22770.
* D-Glyceraldehyde 3-phosphate + Glycerone phosphate <=> D-Fructose 1,6-bisphosphate. D-Fructose 1,6-bisphosphate <=> Glycerone phosphate + D-Glyceraldehyde 3-phosphate (R01068, EC 4.1.2.13). Catalysed by fructose 1,6-bisphosphate aldolase/phosphatase: HS5_21650; fructose-bisphosphate aldolase, class I: HS5_24710.
* D-Fructose 1,6-bisphosphate <=> D-Fructose 6-phosphate. D-Fructose 1,6-bisphosphate + H2O <=> D-Fructose 6-phosphate + Orthophosphate (R00762, EC 3.1.3.11). Catalysed by fructose 1,6-bisphosphate aldolase/phosphatase: HS5_21650.
* D-Erythrose 4-phosphate + Glycerone phosphate <=> Sedoheptulose 1,7-bisphosphate. Sedoheptulose 1,7-bisphosphate <=> Glycerone phosphate + D-Erythrose 4-phosphate (R01829, EC 4.1.2.13). Catalysed by fructose-bisphosphate aldolase, class I: HS5_24710.
* D-Fructose 6-phosphate <=> alpha-D-Glucose 6-phosphate. alpha-D-Glucose 6-phosphate <=> D-Fructose 6-phosphate (R13199, EC 5.3.1.9). Catalysed by glucose/mannose-6-phosphate isomerase: HS5_18560.
* alpha-D-Glucose 6-phosphate <=> beta-D-Glucose 6-phosphate (R02739, EC 5.3.1.9). Catalysed by glucose/mannose-6-phosphate isomerase: HS5_18560.
* trans-Cinnamate <=> cis-3-(3-Carboxyethenyl)-3,5-cyclohexadiene-1,2-diol. trans-Cinnamate + Oxygen + NADH + H+ <=> cis-3-(3-Carboxyethenyl)-3,5-cyclohexadiene-1,2-diol + NAD+ (R06783, EC 1.14.12.19). Catalysed by 3-phenylpropionate/trans-cinnamate dioxygenase ferredoxin component: HS5_07610.
* Phenylacetic acid <=> Phenylacetyl-CoA. ATP + Phenylacetic acid + CoA <=> AMP + Diphosphate + Phenylacetyl-CoA (R02539, EC 6.2.1.30). Catalysed by phenylacetate-CoA ligase: HS5_23750.
* 5-Carboxy-2-pentenoyl-CoA <=> (3S)-3-Hydroxyadipyl-CoA. 5-Carboxy-2-pentenoyl-CoA + H2O <=> (3S)-3-Hydroxyadipyl-CoA (R06942, EC 4.2.1.17). Catalysed by enoyl-CoA hydratase: HS5_23710.
* (3S)-3-Hydroxyadipyl-CoA <=> 3-Oxoadipyl-CoA. (3S)-3-Hydroxyadipyl-CoA + NAD+ <=> 3-Oxoadipyl-CoA + NADH + H+ (R06941, EC 1.1.1.157). Catalysed by 3-hydroxybutyryl-CoA dehydrogenase: HS5_05120.
* Coenzyme M 7-mercaptoheptanoylthreonine-phosphate heterodisulfide <=> Coenzyme B + Coenzyme M. Coenzyme B + Coenzyme M + 2 Oxidized ferredoxin <=> Coenzyme M 7-mercaptoheptanoylthreonine-phosphate heterodisulfide + 2 Reduced ferredoxin + 2 H+ (R11931, EC 1.8.7.3). Catalysed by heterodisulfide reductase subunit A2: HS5_01370; heterodisulfide reductase subunit B2: HS5_01360, HS5_01400; heterodisulfide reductase subunit C2: HS5_01350, HS5_01390.
* Coenzyme M 7-mercaptoheptanoylthreonine-phosphate heterodisulfide <=> Coenzyme B + Coenzyme M. Coenzyme B + Coenzyme M + 2 Coenzyme F420 + 2 Reduced ferredoxin + 2 H+ <=> Coenzyme M 7-mercaptoheptanoylthreonine-phosphate heterodisulfide + 2 Reduced coenzyme F420 + 2 Oxidized ferredoxin (R11928, EC 1.8.98.4). Catalysed by heterodisulfide reductase subunit A2: HS5_01370; heterodisulfide reductase subunit B2: HS5_01360, HS5_01400; heterodisulfide reductase subunit C2: HS5_01350, HS5_01390.
* Coenzyme M 7-mercaptoheptanoylthreonine-phosphate heterodisulfide <=> Coenzyme B + Coenzyme M. Coenzyme B + Coenzyme M + 2 Reduced ferredoxin + 2 H+ <=> Coenzyme M 7-mercaptoheptanoylthreonine-phosphate heterodisulfide + 2 Oxidized ferredoxin + 2 Hydrogen (R11943, EC 1.8.98.5). Catalysed by heterodisulfide reductase subunit A2: HS5_01370; heterodisulfide reductase subunit B2: HS5_01360, HS5_01400; heterodisulfide reductase subunit C2: HS5_01350, HS5_01390.
* Coenzyme M 7-mercaptoheptanoylthreonine-phosphate heterodisulfide <=> Coenzyme B + Coenzyme M. Coenzyme B + Coenzyme M + 2 Reduced ferredoxin + 2 CO2 + 2 H+ <=> Coenzyme M 7-mercaptoheptanoylthreonine-phosphate heterodisulfide + 2 Oxidized ferredoxin + 2 Formate (R11944, EC 1.8.98.6). Catalysed by heterodisulfide reductase subunit A2: HS5_01370; heterodisulfide reductase subunit B2: HS5_01360, HS5_01400; heterodisulfide reductase subunit C2: HS5_01350, HS5_01390.
* Acetate <=> Acetyl-CoA. ATP + Acetate + CoA <=> AMP + Diphosphate + Acetyl-CoA (R00235, EC 6.2.1.1). Catalysed by acetyl-CoA synthetase: HS5_01170, HS5_04990, HS5_05010, HS5_17150, HS5_23980.
* Maleic acid <=> Fumarate (R01087, EC 5.2.1.1). Catalysed by maleate isomerase: HS5_08610.
* (2R)-3-Sulfolactate <=> 3-Sulfopyruvate. (2R)-3-Sulfolactate + NAD+ <=> 3-Sulfopyruvate + NADH + H+ (R07136, EC 1.1.1.337, 1.1.1.37). Catalysed by malate dehydrogenase: HS5_15980; L-2-hydroxycarboxylate dehydrogenase (NAD+): HS5_24340.
* L-Aspartate <=> 4-Phospho-L-aspartate. ATP + L-Aspartate <=> ADP + 4-Phospho-L-aspartate (R00480, EC 2.7.2.4). Catalysed by aspartate kinase: HS5_27740.
* 4-Phospho-L-aspartate <=> L-Aspartate 4-semialdehyde. L-Aspartate 4-semialdehyde + Orthophosphate + NADP+ <=> 4-Phospho-L-aspartate + NADPH + H+ (R02291, EC 1.2.1.11). Catalysed by aspartate-semialdehyde dehydrogenase: HS5_27750.
* Thiosulfate <=> Tetrathionate. 2 Thiosulfate + Decylubiquinone <=> Tetrathionate + Decylubiquinol (R07177, EC 1.8.5.2). Catalysed by thiosulfate dehydrogenase (quinone) small subunit: HS5_13660, HS5_15220; thiosulfate dehydrogenase (quinone) large subunit: HS5_13670, HS5_15210.
* Sulfur <=> Hydrogen sulfide. Sulfur + Reduced acceptor <=> Hydrogen sulfide + Acceptor (R03533). Catalysed by sulfur reductase molybdopterin subunit: HS5_15200; sulfur reductase FeS subunit: HS5_15190; sulfur reductase membrane anchor: HS5_15180.
* Acetate <=> Acetyl-CoA. ATP + Acetate + CoA <=> ADP + Acetyl-CoA + Orthophosphate (R00229, EC 6.2.1.13). Catalysed by acetate---CoA ligase (ADP-forming): HS5_08780.
* Glycolate <=> Glyoxylate. Glycolate + Oxygen <=> Glyoxylate + Hydrogen peroxide (R00475, EC 1.1.3.15). Catalysed by glycolate dehydrogenase FAD-linked subunit: HS5_07410, HS5_16250.
* Glycolate <=> Glyoxylate. Glycolate + Acceptor <=> Glyoxylate + Reduced acceptor (R00476, EC 1.1.99.14). Catalysed by glycolate dehydrogenase FAD-linked subunit: HS5_07410, HS5_16250.
* Glycolate <=> Glyoxylate. Glycolate + NAD+ <=> Glyoxylate + NADH + H+ (R00717, EC 1.1.1.26). Catalysed by glyoxylate reductase: HS5_19010.
* Pyruvate <=> Phosphoenolpyruvate. ATP + Pyruvate <=> ADP + Phosphoenolpyruvate (R00200, EC 2.7.1.40). Catalysed by pyruvate kinase: HS5_10760.
* Pyruvate <=> Acetyl-CoA. Pyruvate + CoA + NAD+ <=> Acetyl-CoA + CO2 + NADH + H+ (R00209, EC 1.2.1.104). Catalysed by dihydrolipoyl dehydrogenase: HS5_01310, HS5_13420, HS5_19060, HS5_25180.
* (S)-3-Hydroxybutanoyl-CoA <=> Acetoacetyl-CoA. (S)-3-Hydroxybutanoyl-CoA + NADP+ <=> Acetoacetyl-CoA + NADPH + H+ (R01976, EC 1.1.1.157). Catalysed by 3-hydroxybutyryl-CoA dehydrogenase: HS5_05120.
* L-Glutamate <=> 2-Oxoglutarate. L-Glutamate + NAD+ + H2O <=> 2-Oxoglutarate + Ammonia + NADH + H+ (R00243, EC 1.4.1.3). Catalysed by glutamate dehydrogenase (NAD(P)+): HS5_18600.
* 2-Oxoglutarate <=> Succinyl-CoA. 2-Oxoglutarate + CoA + NAD+ <=> Succinyl-CoA + CO2 + NADH + H+ (R08549, EC 1.2.1.105). Catalysed by dihydrolipoyl dehydrogenase: HS5_01310, HS5_13420, HS5_19060, HS5_25180.
* 4-Aminobutanoate <=> Succinate semialdehyde. 4-Aminobutanoate + 2-Oxoglutarate <=> Succinate semialdehyde + L-Glutamate (R01648, EC 2.6.1.19). Catalysed by 4-aminobutyrate aminotransferase: HS5_05130.
* L-Glutamate <=> L-Glutamyl-tRNA(Glu). tRNA(Glu) + L-Glutamate + ATP <=> L-Glutamyl-tRNA(Glu) + Diphosphate + AMP (R05578, EC 6.1.1.17). Catalysed by glutamyl-tRNA synthetase: HS5_19580.
* L-Glutamyl-tRNA(Glu) <=> (S)-4-Amino-5-oxopentanoate. L-Glutamyl-tRNA(Glu) + NADPH + H+ <=> (S)-4-Amino-5-oxopentanoate + tRNA(Glu) + NADP+ (R04109, EC 1.2.1.70). Catalysed by glutamyl-tRNA reductase: HS5_19770.
* (S)-4-Amino-5-oxopentanoate <=> 5-Aminolevulinate. 5-Aminolevulinate <=> (S)-4-Amino-5-oxopentanoate (R02272, EC 5.4.3.8). Catalysed by glutamate-1-semialdehyde 2,1-aminomutase: hemL (HS5_14670), HS5_17680, HS5_19790.
* 5-Aminolevulinate <=> Porphobilinogen. 2 5-Aminolevulinate <=> Porphobilinogen + 2 H2O (R00036, EC 4.2.1.24). Catalysed by porphobilinogen synthase: HS5_19780.
* Porphobilinogen <=> Hydroxymethylbilane. 4 Porphobilinogen + H2O <=> Hydroxymethylbilane + 4 Ammonia (R00084, EC 2.5.1.61). Catalysed by hydroxymethylbilane synthase: HS5_19800.
* Hydroxymethylbilane <=> Uroporphyrinogen III. Hydroxymethylbilane <=> Uroporphyrinogen III + H2O (R03165, EC 4.2.1.75). Catalysed by uroporphyrinogen-III synthase: HS5_19810.
* Uroporphyrinogen III <=> Precorrin 2. 2 S-Adenosyl-L-methionine + Uroporphyrinogen III <=> 2 S-Adenosyl-L-homocysteine + Precorrin 2 (R03194, EC 2.1.1.107). Catalysed by uroporphyrin-III C-methyltransferase: HS5_10380.
* 3-Phospho-D-glycerate <=> 3-Phosphonooxypyruvate. 3-Phospho-D-glycerate + NAD+ <=> 3-Phosphonooxypyruvate + NADH + H+ (R01513, EC 1.1.1.95). Catalysed by D-3-phosphoglycerate dehydrogenase / 2-oxoglutarate reductase: HS5_27500.
* D-Ribose 5-phosphate <=> 5-Phospho-alpha-D-ribose 1-diphosphate. ATP + D-Ribose 5-phosphate <=> AMP + 5-Phospho-alpha-D-ribose 1-diphosphate (R01049, EC 2.7.6.1). Catalysed by ribose-phosphate pyrophosphokinase: HS5_26400.
* L-Serine <=> 5,10-Methylenetetrahydromethanopterin. L-Serine + 5,6,7,8-Tetrahydromethanopterin <=> 5,10-Methylenetetrahydromethanopterin + Glycine + H2O (R09099, EC 2.1.2.1). Catalysed by glycine hydroxymethyltransferase: HS5_27070.
* 2-Phospho-D-glycerate <=> 3-Phospho-D-glycerate (R01518, EC 5.4.2.11, 5.4.2.12). Catalysed by 2,3-bisphosphoglycerate-dependent phosphoglycerate mutase: HS5_12050; 2,3-bisphosphoglycerate-independent phosphoglycerate mutase: HS5_20830.
* alpha-D-Glucose 6-phosphate <=> beta-D-Fructose 6-phosphate (R02740, EC 5.3.1.9). Catalysed by glucose/mannose-6-phosphate isomerase: HS5_18560.
* 4-Hydroxybenzoate <=> Phenol. 4-Hydroxybenzoate <=> Phenol + CO2 (R01238, EC 4.1.1.61). Catalysed by flavin prenyltransferase: HS5_20650.
* Formate <=> CO2. Formate + NAD+ <=> H+ + CO2 + NADH (R00519, EC 1.17.1.9). Catalysed by formate dehydrogenase major subunit: HS5_04320, HS5_08340.
* L-Aspartate 4-semialdehyde <=> (2S,4S)-4-Hydroxy-2,3,4,5-tetrahydrodipicolinate. L-Aspartate 4-semialdehyde + Pyruvate <=> (2S,4S)-4-Hydroxy-2,3,4,5-tetrahydrodipicolinate + H2O (R10147, EC 4.3.3.7). Catalysed by 4-hydroxy-tetrahydrodipicolinate synthase: HS5_18710.
* Urea <=> HCO3- + Ammonia. Urea + 2 H2O <=> HCO3- + 2 Ammonia (R13420, EC 3.5.1.5). Catalysed by urease subunit alpha: HS5_17610; urease subunit gamma/beta: HS5_17600.
* Ammonia <=> L-Glutamine. ATP + L-Glutamate + Ammonia <=> ADP + Orthophosphate + L-Glutamine (R00253, EC 6.3.1.2). Catalysed by glutamine synthetase: HS5_10450, HS5_17690, HS5_18280, HS5_26740.
* Acrylic acid <=> Propenoyl-CoA. Acetyl-CoA + Acrylic acid <=> Acetate + Propenoyl-CoA (R05509, EC 2.8.3.12). Catalysed by glutaconate CoA-transferase, subunit A: HS5_22960; glutaconate CoA-transferase, subunit B: HS5_22970.
* O-Succinyl-L-homoserine + Hydrogen sulfide <=> L-Homocysteine + Succinate (R01288, EC 2.5.1.48). Catalysed by cystathionine gamma-synthase: HS5_09790.
* Hydrogen sulfide <=> Polysulfide. n Hydrogen sulfide + n Quinone <=> Polysulfide + n Hydroquinone (R10152, EC 1.8.5.4). Catalysed by sulfide:quinone oxidoreductase: HS5_13000, HS5_13940, HS5_18780, HS5_23930, HS5_24060.
* Hydrogen sulfide <=> Sulfur. Hydrogen sulfide + NAD+ <=> Sulfur + NADH + H+ (R10419, EC 1.8.1.18). Catalysed by CoA-dependent NAD(P)H sulfur oxidoreductase: HS5_18540.
* Sulfur <=> Hydrogen sulfide + Sulfite. 4 Sulfur + 4 H2O + Oxygen <=> 2 Hydrogen sulfide + 2 Sulfite (R07365, EC 1.13.11.55). Catalysed by sulfur oxygenase/reductase: HS5_13850.
* Hydrogen sulfide <=> Sulfur. Hydrogen sulfide + NADP+ <=> Sulfur + NADPH + H+ (R10438, EC 1.8.1.18). Catalysed by CoA-dependent NAD(P)H sulfur oxidoreductase: HS5_18540.
* Methanethiol <=> Hydrogen sulfide. Methanethiol + Oxygen + H2O <=> Hydrogen sulfide + Formaldehyde + Hydrogen peroxide (R01851, EC 1.8.3.4). Catalysed by methanethiol oxidase: HS5_04700.
* D-Fructose 1-phosphate <=> Glycerone phosphate. D-Fructose 1-phosphate <=> Glycerone phosphate + D-Glyceraldehyde (R02568, EC 4.1.2.13). Catalysed by fructose 1,6-bisphosphate aldolase/phosphatase: HS5_21650; fructose-bisphosphate aldolase, class I: HS5_24710.
* alpha-D-Glucose <=> beta-D-Glucose (R01602, EC 5.1.3.3). Catalysed by aldose 1-epimerase: HS5_06730.
* D-Glucose 1-phosphate <=> alpha-D-Glucose 6-phosphate (R00959, EC 5.4.2.2). Catalysed by phosphomannomutase / phosphoglucomutase: HS5_20050.
* Butanoyl-CoA <=> Crotonoyl-CoA. Butanoyl-CoA + FAD <=> FADH2 + Crotonoyl-CoA (R01175, EC 1.3.8.1). Catalysed by butyryl-CoA dehydrogenase: HS5_18470.
* Benzoyl phosphate <=> Benzoate. Benzoyl phosphate + H2O <=> Benzoate + Orthophosphate (R01421, EC 3.6.1.7). Catalysed by acylphosphatase: HS5_27670.
* L-Homoserine <=> O-Phospho-L-homoserine. ATP + L-Homoserine <=> ADP + O-Phospho-L-homoserine (R01771, EC 2.7.1.39). Catalysed by homoserine kinase: HS5_09780.
* O-Phospho-L-homoserine <=> L-Threonine. O-Phospho-L-homoserine + H2O <=> L-Threonine + Orthophosphate (R01466, EC 4.2.3.1). Catalysed by threonine synthase: HS5_00220, HS5_27730.
* L-Homoserine <=> L-Aspartate 4-semialdehyde. L-Homoserine + NAD+ <=> L-Aspartate 4-semialdehyde + NADH + H+ (R01773, EC 1.1.1.3). Catalysed by homoserine dehydrogenase: HS5_24870.
* L-Homoserine <=> L-Aspartate 4-semialdehyde. L-Homoserine + NADP+ <=> L-Aspartate 4-semialdehyde + NADPH + H+ (R01775, EC 1.1.1.3). Catalysed by homoserine dehydrogenase: HS5_24870.
* 4-Hydroxyphenylacetate <=> 3,4-Dihydroxyphenylacetate. 4-Hydroxyphenylacetate + Oxygen + NADH + H+ <=> 3,4-Dihydroxyphenylacetate + NAD+ + H2O (R02698, EC 1.14.14.9). Catalysed by 4-hydroxyphenylacetate 3-monooxygenase: HS5_11710.
* N-Succinyl-LL-2,6-diaminoheptanedioate <=> LL-2,6-Diaminoheptanedioate. N-Succinyl-LL-2,6-diaminoheptanedioate + H2O <=> Succinate + LL-2,6-Diaminoheptanedioate (R02734, EC 3.5.1.18). Catalysed by succinyl-diaminopimelate desuccinylase: HS5_14380, HS5_14730.
* (2E)-5-Methylhexa-2,4-dienoyl-CoA <=> 3-Hydroxy-5-methylhex-4-enoyl-CoA. (2E)-5-Methylhexa-2,4-dienoyl-CoA + H2O <=> 3-Hydroxy-5-methylhex-4-enoyl-CoA (R08093, EC 4.2.1.17). Catalysed by enoyl-CoA hydratase: HS5_23710.
* 4-Hydroxyphenylglyoxylate <=> 4-Hydroxybenzaldehyde. 4-Hydroxyphenylglyoxylate <=> 4-Hydroxybenzaldehyde + CO2 (R02672, EC 4.1.1.7). Catalysed by benzoylformate decarboxylase: mdlC (HS5_00660).
* Protoanemonin <=> cis-Acetylacrylate. Protoanemonin + H2O <=> cis-Acetylacrylate (R05510, EC 3.1.1.45). Catalysed by carboxymethylenebutenolidase: HS5_11690.
* cis-4-Carboxymethylenebut-2-en-4-olide <=> 2-Maleylacetate. cis-4-Carboxymethylenebut-2-en-4-olide + H2O <=> 2-Maleylacetate (R03893, EC 3.1.1.45). Catalysed by carboxymethylenebutenolidase: HS5_11690.
* Chloroacetic acid <=> Glycolate. Chloroacetic acid + H2O <=> Glycolate + Hydrochloric acid (R05287, EC 3.8.1.2). Catalysed by 2-haloacid dehalogenase: HS5_18300.
* Phenylpropanoate <=> cis-3-(Carboxy-ethyl)-3,5-cyclo-hexadiene-1,2-diol. Phenylpropanoate + Oxygen + NADH + H+ <=> cis-3-(Carboxy-ethyl)-3,5-cyclo-hexadiene-1,2-diol + NAD+ (R06782, EC 1.14.12.19). Catalysed by 3-phenylpropionate/trans-cinnamate dioxygenase ferredoxin component: HS5_07610.
* cis-2-Chloro-4-carboxymethylenebut-2-en-1,4-olide <=> 2-Chloromaleylacetate. cis-2-Chloro-4-carboxymethylenebut-2-en-1,4-olide + H2O <=> 2-Chloromaleylacetate (R05511, EC 3.1.1.45). Catalysed by carboxymethylenebutenolidase: HS5_11690.
* trans-4-Carboxymethylenebut-2-en-4-olide <=> 2-Maleylacetate. trans-4-Carboxymethylenebut-2-en-4-olide + H2O <=> 2-Maleylacetate (R06838, EC 3.1.1.45). Catalysed by carboxymethylenebutenolidase: HS5_11690.
* D-Mannonate <=> 2-Dehydro-3-deoxy-D-gluconate. D-Mannonate <=> 2-Dehydro-3-deoxy-D-gluconate + H2O (R05606, EC 4.2.1.8). Catalysed by mannonate dehydratase: uxuA (HS5_03520).
* 2,5-Dichloro-carboxymethylenebut-2-en-4-olide <=> 2,5-Dichloro-4-oxohex-2-enedioate. 2,5-Dichloro-carboxymethylenebut-2-en-4-olide + H2O <=> 2,5-Dichloro-4-oxohex-2-enedioate (R06835, EC 3.1.1.45). Catalysed by carboxymethylenebutenolidase: HS5_11690.
* alpha-Oxo-benzeneacetic acid <=> Benzaldehyde. alpha-Oxo-benzeneacetic acid <=> Benzaldehyde + CO2 (R01764, EC 4.1.1.7). Catalysed by benzoylformate decarboxylase: mdlC.
* 2,4-Diamino-6-nitrotoluene <=> 2,4-Diamino-6-hydroxylaminotoluene (R08034, EC 1.12.99.6, 1.2.7.1). Catalysed by pyruvate ferredoxin oxidoreductase alpha subunit: HS5_04920, HS5_07360; pyruvate ferredoxin oxidoreductase beta subunit: HS5_04910, HS5_07350; pyruvate ferredoxin oxidoreductase delta subunit: HS5_04930, HS5_07370; pyruvate ferredoxin oxidoreductase gamma subunit: HS5_04940, HS5_07380; hydrogenase large subunit: HS5_07550, HS5_07600; hydrogenase small subunit: HS5_07570.
* 5-Fluoromuconolactone <=> 2-Maleylacetate. 5-Fluoromuconolactone + H2O <=> 2-Maleylacetate + Hydrofluoric acid (R08120, EC 3.1.1.45). Catalysed by carboxymethylenebutenolidase: HS5_11690.
* 4-Fluoromuconolactone <=> 2-Maleylacetate. 4-Fluoromuconolactone + H2O <=> 2-Maleylacetate + Hydrofluoric acid (R08121, EC 3.1.1.45). Catalysed by carboxymethylenebutenolidase: HS5_11690.
* 2,3,5-Trichlorodienelactone <=> 2,3,5-Trichloromaleylacetate. 2,3,5-Trichlorodienelactone + H2O <=> 2,3,5-Trichloromaleylacetate (R09136, EC 3.1.1.45). Catalysed by carboxymethylenebutenolidase: HS5_11690.
* 3-Chloro-2-methyldienelactone <=> 3-Chloro-2-methylmaleylacetate. 3-Chloro-2-methyldienelactone + H2O <=> 3-Chloro-2-methylmaleylacetate (R09220, EC 3.1.1.45). Catalysed by carboxymethylenebutenolidase: HS5_11690.
* 2-Chloro-5-methyl-cis-dienelactone <=> 2-Chloro-5-methylmaleylacetate. 2-Chloro-5-methyl-cis-dienelactone + H2O <=> 2-Chloro-5-methylmaleylacetate (R09222, EC 3.1.1.45). Catalysed by carboxymethylenebutenolidase: HS5_11690.

Modules complete in this genome
* Non-phosphorylative Entner-Doudoroff pathway, gluconate/galactonate => glycerate (M00309)
* Hydroxypropionate-hydroxybutylate cycle (M00375)
* Pentose phosphate pathway, archaea, fructose-6P => ribose-5P (M00580)
* CAM (Crassulacean acid metabolism), dark (M00168)
* Sulfur oxidation, tetrathionate intermediate (S4I) pathway, thiosulfate => sulfur + sulfate + thiosulfate (M00984)
* Methylcitrate cycle (M00982)
* Sulfur reduction, sulfur => sulfide (M00986)
